A KEGG organism pathway
Organism: Rickettsia rickettsii R (Prokaryotes > Bacteria > Alphaproteobacteria > Rickettsia)
Projected from a reference pathway through KEGG orthologs, so not all of it need apply to this organism.

[Reaction sequence 1 (genes listed for only part of it)]
1. D-Mannose => D-Mannose 6-phosphate. Reaction R01326. No gene is listed for this step.
2. D-Mannose 6-phosphate <=> D-Mannose 1-phosphate (R01818, EC 5.4.2.8). Catalysed by phosphomannomutase: RRR_03500.
3. D-Mannose 1-phosphate => GDP-mannose. GTP + D-Mannose 1-phosphate <=> Diphosphate + GDP-mannose (R00885, EC 2.7.7.13). Catalysed by mannose-1-phosphate guanylyltransferase: RRR_05390.

[Further reactions]
- D-Allose 6-phosphate <=> D-Allulose 6-phosphate (R09030, EC 5.3.1.6). Catalysed by ribose 5-phosphate isomerase B: RRR_02185.

This pathway is Fructose and mannose metabolism - Rickettsia rickettsii R.
KEGG pathway rrr00051
Class: Metabolism > Carbohydrate metabolism
